Membrane Lipid Metabolism in an organism or community that the file does not name
Subsystem of MegaModel for ASV00839;seqs=17688;samples=366 from 1 members (ModelSEED/MicrobiomeNotebooks), a genome-scale metabolic model of an organism or community that the file does not name. It holds 3 reactions and 3 genes.
The model file names no subsystems; reactions are grouped by the subsystem or pathway that their identifiers have in BiGG, VMH, KEGG or MetaCyc, so a group may be only a fragment of its pathway.

1. Acetyl Coenzyme A Acp Transacylase, EC 2.3.1.38
   acyl carrier protein + Acetyl-CoA <=> Acetyl-ACP + CoA  (cytosol)
   Genes: C811_RS15195 and C811_RS15175

2. beta-ketoacyl-ACP synthase, EC 2.3.1.41
   Acetyl-ACP + H+ + Malonyl-[acyl-carrier protein] => acyl carrier protein + Acetoacetyl-ACP + CO2  (cytosol)
   Genes: C811_RS15195 and C811_RS15175

3. Malonyl Coenzyme A-Acp Transacylase, EC 2.3.1.85
   acyl carrier protein + Malonyl-CoA <=> CoA + Malonyl-[acyl-carrier protein]  (cytosol)
   Genes: C811_RS15185

Genes: C811_RS15195, C811_RS15175, C811_RS15185